4-nitrophenol degradation I in Roseicyclus elongatus
Subsystem of Roseibacterium-elongatum (paromita98/RECONSTRUCTION-OF-GENOME-SCALE-METABOLIC-MODEL), a genome-scale metabolic model of Roseicyclus elongatus. It holds 5 reactions and 9 genes.

- H2O + NAD + 4-Hydroxymuconic semialdehyde -> 2 H+ + NADH + Maleylacetate in the cytosol. 4-Hydroxymuconic-semialdehyde:NAD+ oxidoreductase (EC 1.2.1.61), encoded by NZ_CP004372_1_1262292_1260877 or NZ_CP004372_1_1632638_1631514 or NZ_CP004372_1_2198498_2197077 or NZ_CP004372_1_2980606_2982090 or NZ_CP004372_1_3537424_3536006 or NZ_CP004372_1_561563_560139 or NZ_CP004372_1_776110_774680.
- H+ + NADH + Maleylacetate -> NAD + 3-Oxoadipate in the cytosol. 3-oxoadipate:NAD+ oxidoreductase (EC 1.3.1.32), encoded by NZ_CP004372_1_1262262_1260847 or NZ_CP004372_1_1632638_1631514 or NZ_CP004372_1_2198498_2197077 or NZ_CP004372_1_3537424_3536006 or NZ_CP004372_1_561563_560139 or NZ_CP004372_1_776110_774680.
- H+ + NADPH + Maleylacetate -> NADP + 3-Oxoadipate in the cytosol. 3-oxoadipate:NADP+ oxidoreductase (EC 1.3.1.32), encoded by NZ_CP004372_1_1262262_1260847 or NZ_CP004372_1_1632638_1631514 or NZ_CP004372_1_2198498_2197077 or NZ_CP004372_1_3537424_3536006 or NZ_CP004372_1_561563_560139 or NZ_CP004372_1_776110_774680.
- H+ + NADPH + Chinone -> NADP + Quinol in the cytosol. NADPH:p-benzoquinone oxidoreductase (EC 1.6.5.6), encoded by NZ_CP004372_1_1265619_1266212.
- H+ + NADH + 5-Methylmaleylacetate -> NAD + 2-Methyl-3-oxoadipate in the cytosol. maleylacetate reductase (EC 1.3.1.32), encoded by NZ_CP004372_1_1262262_1260847 or NZ_CP004372_1_1632638_1631514 or NZ_CP004372_1_2198498_2197077 or NZ_CP004372_1_3537424_3536006 or NZ_CP004372_1_561563_560139 or NZ_CP004372_1_776110_774680.

Genes: NZ_CP004372_1_1262262_1260847, NZ_CP004372_1_1632638_1631514, NZ_CP004372_1_2198498_2197077, NZ_CP004372_1_3537424_3536006, NZ_CP004372_1_561563_560139, NZ_CP004372_1_776110_774680, NZ_CP004372_1_1262292_1260877, NZ_CP004372_1_2980606_2982090, NZ_CP004372_1_1265619_1266212